iCN718 strain model 470.2026: GLN transport
Organism: Acinetobacter baumannii strain 470.2026
3 reactions.

1. L-glutamine transport via diffusion
   L-Glutamine [extracellular space] → L-Glutamine [cytosol]

2. L-glutamine transport via ABC system, EC 3.6.3.21
   ATP C10H12N5O13P3 [cytosol] + L-Glutamine [extracellular space] + H2O [cytosol] → ADP C10H12N5O10P2 [cytosol] + L-Glutamine [cytosol] + H+ [cytosol] + Phosphate [cytosol]

3. L glutamine reversible transport via proton symport
   L-Glutamine [extracellular space] + H+ [extracellular space] → L-Glutamine [cytosol] + H+ [cytosol]